Cell wall biosynthesis in Escherichia coli KTE209
Subsystem of AGORA2 Escherichia coli KTE209, a genome-scale metabolic model of Escherichia coli KTE209, version 2.01. It holds 39 reactions and 38 genes.

- CMP + 2 H+ + Plasmenylethanolamine <-> 1-Alkenyl-2-acylglycerol + CDP-ethanolamine(1-) in the cytosol. R07384, encoded by WP_000964134.1 or A15S_RS10190.
- Ethanolamine -> Acetaldehyde + Ammonium in the cytosol. Ethanolamine ammonia-lyase (EC 4.3.1.7), encoded by A15S_RS21265 or (WP_000372364.1 or A15S_RS21270) or (WP_000423742.1 or A15S_RS05330).
- Ethanolamine + phosphate -> (2-Aminoethyl)phosphonate + Hydrogen peroxide in the cytosol. Ethanolamine phosphorylase (EC 4.99.1.-), encoded by A15S_RS16235.
- Acetyl-CoA + D-Glucosamine 1-phosphate -> N-Acetyl-D-glucosamine 1-phosphate + CoA + H+ in the cytosol. glucosamine-1-phosphate N-acetyltransferase (EC 2.3.1.157), encoded by 1181755.3.1909_5_4.peg.
- ATP + Ammonium + Undecaprenyl-diphospho-N-acetylmuramoyl-(N-acetylglucosamine)-L-alanyl-D-glutamyl-L-lysyl-D-alanyl-D-alanine -> ADP + H+ + phosphate + Undecaprenyl-diphospho-N-acetylmuramoyl-(N-acetylglucosamine)-L-alanyl-D-glutaminyl-L-lysyl-D-alanyl-D-alanine in the cytosol. glutamine synthetase (uaaAgld) (EC 6.3.1.2), encoded by A15S_RS13535.
- 3-hydroxyadipyl-CoA + NAD+ -> 2 H+ + NADH + 3-Oxoadipyl-CoA in the cytosol. 3-hydroxybutyryl-CoA dehydrogenase (EC 1.1.1.157), no gene assigned.
- Glycerol 3-phosphate + fa6coa,Iso-C16:0 CoA Isohexadecanoyl-CoA <-> 1-hexadecanoyl-sn-glycerol 3-phosphate + CoA in the cytosol. Hexadecanoyl(palmitoyl)-glycerol-3-phosphate O-acyltransferase, encoded by (WP_001272796.1 or A15S_RS12630) or (A15S_RS05605 and A15S_RS17715).
- D-Glucosamine 1-phosphate <-> D-Glucosamine 6-phosphate in the cytosol. phosphoglucosamine mutase (EC 5.4.2.10), encoded by 1181755.3.1304_3.peg.
- Glycerol 3-phosphate + Stearoyl-CoA (n-C18:0CoA) -> 1-octadecanoyl-sn-glycerol 3-phosphate + CoA in the cytosol. Stearoyl-glycerol-3-phosphate O-acyltransferase, encoded by (WP_001272796.1 or A15S_RS12630) or (A15S_RS17715 and A15S_RS05605).
- Glycerol 3-phosphate + Tetradecanoyl-CoA (n-C14:0CoA) <-> 1-tetradecanoyl-sn-glycerol 3-phosphate + CoA in the cytosol. Tetradecanoyl-CoA(myristoyl)-glycerol-3-phosphate O-acyltransferase, encoded by (A15S_RS12630 or WP_001272796.1) or (A15S_RS17715 and A15S_RS05605).
- dTDP-4-dehydro-6-deoxy-alpha-D-glucose(2-) + L-glutamate -> 2-Oxoglutarate + dTDP-4-amino-4,6-dideoxy-D-galactose in the cytosol. dTDP-4-amino-4,6-dideoxy-D-glucose transaminase (EC 2.6.1.59), encoded by A15S_RS14035.
- Acetyl-CoA + dTDP-4-amino-4,6-dideoxy-D-galactose -> CoA + dTDP-4-acetamido-4,6-dideoxy-D-galactose + H+ in the cytosol. dTDP-4-amino-4,6-dideoxy-D-glucose acetyltransferase (EC 2.3.1.210), encoded by A15S_RS14040.
- dTDP-4-dehydro-6-deoxy-alpha-D-glucose(2-) -> dTDP-4-dehydro-6-deoxy-L-mannose(2-) in the cytosol. DTDP-4-Dehydrorhamnose 3, 5-Epimerase (EC 5.1.3.13), encoded by WP_001028393.1 or A15S_RS23135.
- Myristoyllipoteichoic acid (n=24), linked, unsubstituted + 24 UDP-N-acetyl-alpha-D-glucosamine(2-) <-> 24 H+ + Myristoyllipoteichoic acid (n=24), linked, N-acetyl-D-glucosamine + 24 UDP in the cytosol. myristoyl-lipoteichoic acid synthesis (n=24), linked, N-acetylglucosamine substituted (EC 2.7.8.-), encoded by A15S_RS14070.
- Palmitoyllipoteichoic acid (n=24), linked, unsubstituted + 24 UDP-N-acetyl-alpha-D-glucosamine(2-) <-> 24 H+ + Palmitoyllipoteichoic acid (n=24), linked, N-acetyl-D-glucosamine + 24 UDP in the cytosol. palmitoyl-lipoteichoic acid synthesis (n=24), linked, N-acetylglucosamine substituted (EC 2.7.8.-), encoded by A15S_RS14070.
- Stearoyllipoteichoic acid (n=24), linked, unsubstituted + 24 UDP-N-acetyl-alpha-D-glucosamine(2-) <-> 24 H+ + Stearoyllipoteichoic acid (n=24), linked, N-acetyl-D-glucosamine + 24 UDP in the cytosol. stearoyl-lipoteichoic acid synthesis (n=24), linked, N-acetylglucosamine substituted (EC 2.7.8.-), encoded by A15S_RS14070.
- Anteisopentadecanoyllipoteichoic acid (n=24), linked, unsubstituted + 24 UDP-N-acetyl-alpha-D-glucosamine(2-) <-> Anteisopentadecanoyllipoteichoic acid (n=24), linked, N-acetyl-D-glucosamine + 24 H+ + 24 UDP in the cytosol. anteisopentadecanoyl-lipoteichoic acid synthesis (n=24), linked, N-acetylglucosamine substituted (EC 2.7.8.-), encoded by A15S_RS14070.
- Anteisoheptadecanoyllipoteichoic acid (n=24), linked, unsubstituted + 24 UDP-N-acetyl-alpha-D-glucosamine(2-) <-> Anteisoheptadecanoyllipoteichoic acid (n=24), linked, N-acetyl-D-glucosamine + 24 H+ + 24 UDP in the cytosol. anteisoheptadecanoyl-lipoteichoic acid synthesis (n=24), linked, N-acetylglucosamine substituted (EC 2.7.8.-), encoded by A15S_RS14070.
- Isotetradecanoyllipoteichoic acid (n=24), linked, unsubstituted + 24 UDP-N-acetyl-alpha-D-glucosamine(2-) <-> 24 H+ + Isotetradecanoyllipoteichoic acid (n=24), linked, N-acetyl-D-glucosamine + 24 UDP in the cytosol. isotetradecanoyl-lipoteichoic acid synthesis (n=24), linked, N-acetylglucosamine substituted (EC 2.7.8.-), encoded by A15S_RS14070.
- Isopentadecanoyllipoteichoic acid (n=24), linked, unsubstituted + 24 UDP-N-acetyl-alpha-D-glucosamine(2-) <-> 24 H+ + Isopentadecanoyllipoteichoic acid (n=24), linked, N-acetyl-D-glucosamine + 24 UDP in the cytosol. isopentadecanoyl-lipoteichoic acid synthesis (n=24), linked, N-acetylglucosamine substituted (EC 2.7.8.-), encoded by A15S_RS14070.
- Isohexadecanoyllipoteichoic acid (n=24), linked, unsubstituted + 24 UDP-N-acetyl-alpha-D-glucosamine(2-) <-> 24 H+ + Isohexadecanoyllipoteichoic acid (n=24), linked, N-acetyl-D-glucosamine + 24 UDP in the cytosol. isohexadecanoyl-lipoteichoic acid synthesis (n=24), linked, N-acetylglucosamine substituted (EC 2.7.8.-), encoded by A15S_RS14070.
- Isoheptadecanoyllipoteichoic acid (n=24), linked, unsubstituted + 24 UDP-N-acetyl-alpha-D-glucosamine(2-) <-> 24 H+ + Isoheptadecanoyllipoteichoic acid (n=24), linked, N-acetyl-D-glucosamine + 24 UDP in the cytosol. isoheptadecanoyl-lipoteichoic acid synthesis (n=24), linked, N-acetylglucosamine substituted (EC 2.7.8.-), encoded by A15S_RS14070.
- H+ + NADPH + UDP-N-acetyl-3-O-(1-carboxyvinyl)-D-glucosamine -> NADP+ + UDP-N-acetylmuramate in the cytosol. UDP-N-acetylenolpyruvoylglucosamine reductase (EC 1.1.1.158), encoded by A15S_RS12985 or WP_001016654.1.
- L-alanine + ATP + UDP-N-acetylmuramate -> ADP + H+ + phosphate + UDP-N-acetylmuramoyl-L-alanine in the cytosol. UDP-N-acetylmuramoyl-L-alanine synthetase (EC 6.3.2.8), encoded by A15S_RS10170 or (WP_000919226.1 or WP_000030923.1).
- ATP + D-Glutamate + UDP-N-acetylmuramoyl-L-alanine -> ADP + H+ + phosphate + UDP-N-acetylmuramoyl-L-alanyl-D-glutamate in the cytosol. UDP-N-acetylmuramoyl-L-alanyl-D-glutamate synthetase (EC 6.3.2.9), encoded by A15S_RS10185.
- ATP + L-lysine + UDP-N-acetylmuramoyl-L-alanyl-D-glutamate <-> ADP + H+ + phosphate + UDP-N-acetylmuramoyl-L-alanyl-alpha-D-glutamyl-L-lysine in the cytosol. UDP-N-acetylmuramoyl-L-alanyl-D-glutamate:L-lysine ligase, encoded by A15S_RS18995 or WP_000192752.1.
- meso-2,6-Diaminoheptanedioate + ATP + UDP-N-acetylmuramoyl-L-alanyl-D-glutamate -> ADP + H+ + phosphate + UDP-N-acetylmuramoyl-L-alanyl-D-gamma-glutamyl-meso-2,6-diaminopimelate in the cytosol. UDP-N-acetylmuramoyl-L-alanyl-D-glutamyl-meso-2,6-diaminopimelate synthetase (EC 6.3.2.13), encoded by A15S_RS10200.
- D-Alanyl-D-alanine + ATP + UDP-N-acetylmuramoyl-L-alanyl-D-gamma-glutamyl-meso-2,6-diaminopimelate -> ADP + H+ + phosphate + UDP-N-acetylmuramoyl-L-alanyl-D-glutamyl-meso-2,6-diaminopimeloyl-D-alanyl-D-alanine in the cytosol. UDP-N-acetylmuramoyl-L-alanyl-D-glutamyl-meso-2,6-diaminopimeloyl-D-alanyl-D-alanine synthetase (EC 6.3.2.15), no gene assigned.
- Undecaprenyl phosphate + UDP-N-acetylmuramoyl-L-alanyl-D-glutamyl-meso-2,6-diaminopimeloyl-D-alanyl-D-alanine -> Undecaprenyl-diphospho-N-acetylmuramoyl-L-alanyl-D-glutamyl-meso-2,6-diaminopimeloyl-D-alanyl-D-alanine + UMP in the cytosol. phospho-N-acetylmuramoyl-pentapeptide-transferase (meso-2,6-diaminopimelate) (EC 2.7.8.13), encoded by A15S_RS10190 or WP_000964134.1.
- UDP-N-acetyl-alpha-D-glucosamine(2-) + Undecaprenyl-diphospho-N-acetylmuramoyl-L-alanyl-D-glutamyl-meso-2,6-diaminopimeloyl-D-alanyl-D-alanine -> H+ + Undecaprenyl-diphospho-N-acetylmuramoyl-(N-acetylglucosamine)-L-ala-D-glu-meso-2,6-diaminopimeloyl-D-ala-D-ala + UDP in the cytosol. UDP-N-acetylglucosamine-N-acetylmuramyl-(pentapeptide)pyrophosphoryl-undecaprenol N-acetylglucosamine transferase (EC 2.4.1.227), encoded by A15S_RS10175 or WP_000016564.1.
- ATP + Ammonium + Undecaprenyl-diphospho-N-acetylmuramoyl-(N-acetylglucosamine)-L-ala-D-glu-meso-2,6-diaminopimeloyl-D-ala-D-ala -> ADP + H+ + phosphate + Undecaprenyl-diphospho-N-acetylmuramoyl-(N-acetylglucosamine)-L-alanyl-D-glutaminyl-meso-2,6-diaminopimeloyl-D-alanyl-D-alanine in the cytosol. glutamine synthetase (uaagmda) (EC 6.3.1.2), encoded by A15S_RS13535.
- Peptidoglycan polymer (n-1 subunits) + H+ + Undecaprenyl-diphospho-N-acetylmuramoyl-(N-acetylglucosamine)-L-ala-D-glu-meso-2,6-diaminopimeloyl-D-ala-D-ala -> Peptidoglycan polymer (n subunits) + CO2 + Undecaprenyl diphosphate in the cytosol. Peptidoglycan subunit synthesis, encoded by A15S_RS09855 or A15S_RS16125.
- H2O + Undecaprenyl diphosphate -> H+ + phosphate + Undecaprenyl phosphate in the cytosol. undecaprenyl-diphosphatase (EC 3.6.1.27), encoded by WP_001305111.1 or WP_000892317.1 or A15S_RS17725.
- UDP-N-acetyl-alpha-D-glucosamine(2-) + Undecaprenyl phosphate -> UMP + Undecaprenyl diphospho N-acetyl-glucosamine in the cytosol. UDP-N-acetylglucosamine:undecaprenylphosphate N-acetylglucosamine -1-phosphate transferase (EC 2.7.8.33), encoded by A15S_RS14070.
- UDP-N-acetylmuramoyl-L-alanyl-gamma-D-glutamyl-L-lysyl-D-alanyl-D-alanine + Undecaprenyl phosphate -> Undecaprenyl-diphospho-N-acetylmuramoyl-L-alanyl-gamma-D-glutamyl-L-lysyl-D-alanyl-D-alanine + UMP in the cytosol. phospho-N-acetylmuramoyl-pentapeptide-transferase (gamma-glutamate) (EC 2.7.8.13), encoded by A15S_RS10190 or WP_000964134.1.
- Undecaprenyl-diphospho-N-acetylmuramoyl-L-alanyl-gamma-D-glutamyl-L-lysyl-D-alanyl-D-alanine + UDP-N-acetyl-alpha-D-glucosamine(2-) -> H+ + Undecaprenyl-diphospho-N-acetylmuramoyl-(N-acetylglucosamine)-L-alanyl-gamma-D-glutamyl-L-lysyl-D-alanyl-D-alanine + UDP in the cytosol. UDP-N-acetylglucosamine-N-acetylmuramyl-(pentapeptide)pyrophosphoryl-undecaprenol N-acetylglucosamine transferase (EC 2.4.1.227), encoded by A15S_RS10175 or WP_000016564.1.
- ATP + Ammonium + Undecaprenyl-diphospho-N-acetylmuramoyl-(N-acetylglucosamine)-L-alanyl-gamma-D-glutamyl-L-lysyl-D-alanyl-D-alanine -> ADP + H+ + phosphate + Undecaprenyl-diphospho-N-acetylmuramoyl-(N-acetylglucosamine)-L-alanyl-D-isoglutaminyl-L-lysyl-D-alanyl-D-alanine in the cytosol. glutamine synthetase (uaaGgla) (EC 6.3.1.2), encoded by A15S_RS13535.
- Farnesyl diphosphate + 8 Isopentenyl diphosphate -> 8 Diphosphate + Undecaprenyl diphosphate in the cytosol. Undecaprenyl diphosphate synthase (EC 2.5.1.31), encoded by A15S_RS09740.
- 2-Octaprenyl-6-methoxy-1,4-benzoquinone + S-Adenosyl-L-methionine -> 2-Octaprenyl-3-methyl-6-methoxy-1,4-benzoquinone + S-Adenosyl-L-homocysteine + H+ in the cytosol. URFGTT (EC 2.1.1.-), encoded by 1181755.3.2026_13.peg.

Genes: A15S_RS14070, A15S_RS18995, WP_000192752.1, WP_000964134.1, A15S_RS10190, A15S_RS21265, WP_000372364.1, A15S_RS21270, WP_000423742.1, A15S_RS05330, A15S_RS16235, 1181755.3.1909_5_4.peg, A15S_RS13535, WP_001272796.1, A15S_RS12630, A15S_RS05605, A15S_RS17715, A15S_RS09855, A15S_RS16125, 1181755.3.1304_3.peg, A15S_RS14040, A15S_RS14035, WP_001028393.1, A15S_RS23135, A15S_RS10200, A15S_RS10175, WP_000016564.1, A15S_RS10185, A15S_RS10170, WP_000919226.1, WP_000030923.1, A15S_RS12985, WP_001016654.1, WP_001305111.1, WP_000892317.1, A15S_RS17725, A15S_RS09740, 1181755.3.2026_13.peg